One subsystem of BiGGr 562_50217, a genome-scale metabolic model of Escherichia coli (genome 562.50217): 268 reactions and 9 genes (part 2 of 2).
The model file names no subsystems; reactions are grouped by the subsystem or pathway that their identifiers have in BiGG, VMH, KEGG or MetaCyc, so a group may be only a fragment of its pathway.

135. N-Acetyl-D-glucosamine transport via diffusion (extracellular to periplasm)
   N-acetyl-D-glucosamine [extracellular space] <-> N-acetyl-D-glucosamine [periplasm]
   Genes: CPHJICIB_00613 or CPHJICIB_04500 or CPHJICIB_04060 or CPHJICIB_03138

136. L-methionine transport via diffusion (extracellular to periplasm)
   L-methionine [extracellular space] <-> L-methionine [periplasm]
   Genes: CPHJICIB_00613 or CPHJICIB_04500 or CPHJICIB_04060 or CPHJICIB_03138

137. mannitol transport via diffusion (extracellular to periplasm)
   D-mannitol [extracellular space] <-> D-mannitol [periplasm]
   Genes: CPHJICIB_04060 or CPHJICIB_03138 or CPHJICIB_00613 or CPHJICIB_04500

138. glucose 6-phosphate transport via diffusion (extracellular to periplasm)
   D-glucopyranose 6-phosphate(2-) [extracellular space] <-> D-glucopyranose 6-phosphate(2-) [periplasm]
   Genes: CPHJICIB_00613 or CPHJICIB_04500 or CPHJICIB_04060 or CPHJICIB_03138

139. sodium transport via diffusion (extracellular to periplasm)
   sodium(1+) [extracellular space] <-> sodium(1+) [periplasm]
   Genes: CPHJICIB_00613 or CPHJICIB_04500 or CPHJICIB_04060 or CPHJICIB_03138

140. molybdate transport via diffusion (extracellular to periplasm)
   molybdate [extracellular space] <-> molybdate [periplasm]
   Genes: CPHJICIB_00613 or CPHJICIB_04500 or CPHJICIB_04060 or CPHJICIB_03138

141. nickel transport via diffusion (extracellular to periplasm)
   nickel(2+) [extracellular space] <-> nickel(2+) [periplasm]
   Genes: CPHJICIB_00613 or CPHJICIB_04500 or CPHJICIB_04060 or CPHJICIB_03138

142. Nicotinic acid transport via diffusion (extracellular to periplasm)
   nicotinate [extracellular space] <-> nicotinate [periplasm]
   Genes: CPHJICIB_00613 or CPHJICIB_04500 or CPHJICIB_04060 or CPHJICIB_03138

143. ammonia transport via diffusion (extracellular to periplasm)
   ammonium [extracellular space] <-> ammonium [periplasm]
   Genes: CPHJICIB_04060 or CPHJICIB_03138 or CPHJICIB_00613 or CPHJICIB_04500

144. hydrogen peroxide transport via diffusion (external)
   hydrogen peroxide [extracellular space] <-> hydrogen peroxide [periplasm]
   Genes: CPHJICIB_00613 or CPHJICIB_04500 or CPHJICIB_04060 or CPHJICIB_03138

145. adenine transport via diffusion (extracellular to periplasm)
   adenine [extracellular space] <-> adenine [periplasm]
   Genes: CPHJICIB_00613 or CPHJICIB_04500 or CPHJICIB_04060 or CPHJICIB_03138

146. arsenite transport via diffusion (extracellular to periplasm)
   arsenite(3-) [extracellular space] <-> arsenite(3-) [periplasm]
   Genes: CPHJICIB_00613 or CPHJICIB_04500 or CPHJICIB_04060 or CPHJICIB_03138

147. agmatine transport via diffusion (extracellular to periplasm)
   agmatinium(2+) [extracellular space] <-> agmatinium(2+) [periplasm]
   Genes: CPHJICIB_00613 or CPHJICIB_04500 or CPHJICIB_04060 or CPHJICIB_03138

148. L-alanine transport via diffusion (extracellular to periplasm)
   L-alanine [extracellular space] <-> L-alanine [periplasm]
   Genes: CPHJICIB_00613 or CPHJICIB_04060 or CPHJICIB_03138 or CPHJICIB_04500

149. beta-alanine transport via diffusion (extracellular to periplasm)
   beta-alanine [extracellular space] <-> beta-alanine [periplasm]
   Genes: CPHJICIB_00613 or CPHJICIB_04500 or CPHJICIB_04060 or CPHJICIB_03138

150. D-Alanine transport via diffusion (extracellular to periplasm)
   D-alanine [extracellular space] <-> D-alanine [periplasm]
   Genes: CPHJICIB_00613 or CPHJICIB_04500 or CPHJICIB_04060 or CPHJICIB_03138

151. 2-O-alpha-mannosyl-D-glycerate transport via diffusion (extracellular to periplasm)
   2-(alpha-D-mannosyl)-D-glycerate [extracellular space] <-> 2-(alpha-D-mannosyl)-D-glycerate [periplasm]
   Genes: CPHJICIB_00613 or CPHJICIB_04500 or CPHJICIB_04060 or CPHJICIB_03138

152. AMP transport via diffusion (extracellular to periplasm)
   adenosine 5'-monophosphate(2-) [extracellular space] <-> adenosine 5'-monophosphate(2-) [periplasm]
   Genes: CPHJICIB_03138 or CPHJICIB_00613 or CPHJICIB_04500 or CPHJICIB_04060

153. D-fructuronate transport via diffusion (extracellular)
   D-fructofuranuronate [extracellular space] <-> D-fructofuranuronate [periplasm]
   Genes: CPHJICIB_00613 or CPHJICIB_04500 or CPHJICIB_04060 or CPHJICIB_03138

154. L-arabinose transport via diffusion (extracellular to periplasm)
   aldehydo-L-arabinose [extracellular space] <-> aldehydo-L-arabinose [periplasm]
   Genes: CPHJICIB_00613 or CPHJICIB_04500 or CPHJICIB_04060 or CPHJICIB_03138

155. L-arginine transport via diffusion (extracellular to periplasm)
   L-argininium(1+) [extracellular space] <-> L-argininium(1+) [periplasm]
   Genes: CPHJICIB_00613 or CPHJICIB_04500 or CPHJICIB_04060 or CPHJICIB_03138

156. L-ascorbate transport via diffusion (extracellular to periplasm)
   L-ascorbic acid [extracellular space] <-> L-ascorbic acid [periplasm]
   Genes: CPHJICIB_00613 or CPHJICIB_04500 or CPHJICIB_04060 or CPHJICIB_03138

157. D-glycerate transport via diffusion (extracellular to periplasm)
   D-glycerate [extracellular space] <-> D-glycerate [periplasm]
   Genes: CPHJICIB_00613 or CPHJICIB_04500 or CPHJICIB_04060 or CPHJICIB_03138

158. Butyrate transport via diffusion (extracellular to periplasm)
   butyrate [extracellular space] <-> butyrate [periplasm]
   Genes: CPHJICIB_00613 or CPHJICIB_04500 or CPHJICIB_04060 or CPHJICIB_03138

159. choline transport via diffusion (extracellular to periplasm)
   choline [extracellular space] <-> choline [periplasm]
   Genes: CPHJICIB_00613 or CPHJICIB_04500 or CPHJICIB_04060 or CPHJICIB_03138

160. S-methyl-L-methionine transport via diffusion (extracellular to periplasm)
   S-methyl-L-methionine [extracellular space] <-> S-methyl-L-methionine [periplasm]
   Genes: CPHJICIB_00613 or CPHJICIB_04500 or CPHJICIB_04060 or CPHJICIB_03138

161. iron (III) transport via diffusion (extracellular to periplasm)
   iron(3+) [extracellular space] <-> iron(3+) [periplasm]
   Genes: CPHJICIB_00613 or CPHJICIB_04500 or CPHJICIB_04060 or CPHJICIB_03138

162. magnesium (Mg+2) transport via diffusion (extracellular to periplasm)
   magnesium(2+) [extracellular space] <-> magnesium(2+) [periplasm]
   Genes: CPHJICIB_00613 or CPHJICIB_04500 or CPHJICIB_04060 or CPHJICIB_03138

163. zinc (Zn+2) transport via diffusion (extracellular to periplasm)
   zinc(2+) [extracellular space] <-> zinc(2+) [periplasm]
   Genes: CPHJICIB_00613 or CPHJICIB_04500 or CPHJICIB_04060 or CPHJICIB_03138

164. cadmium (Cd+2) transport via diffusion (extracellular to periplasm)
   cadmium(2+) [extracellular space] <-> cadmium(2+) [periplasm]
   Genes: CPHJICIB_00613 or CPHJICIB_04500 or CPHJICIB_04060 or CPHJICIB_03138

165. CO2 transport via diffusion (extracellular to periplasm)
   CO2 [extracellular space] <-> CO2 [periplasm]
   Genes: CPHJICIB_00613 or CPHJICIB_04500 or CPHJICIB_04060 or CPHJICIB_03138

166. L-carnitine transport via diffusion (extracellular to periplasm)
   (R)-carnitine [extracellular space] <-> (R)-carnitine [periplasm]
   Genes: CPHJICIB_00613 or CPHJICIB_04500 or CPHJICIB_04060 or CPHJICIB_03138

167. cobalt (Co+2) transport via diffusion (extracellular to periplasm)
   cobalt(2+) [extracellular space] <-> cobalt(2+) [periplasm]
   Genes: CPHJICIB_00613 or CPHJICIB_04500 or CPHJICIB_04060 or CPHJICIB_03138

168. deoxyinosine transport via diffusion (extracellular to periplasm)
   2'-deoxyinosine [extracellular space] <-> 2'-deoxyinosine [periplasm]
   Genes: CPHJICIB_00613 or CPHJICIB_04500 or CPHJICIB_04060 or CPHJICIB_03138

169. dIMP transport via diffusion (extracellular to periplasm)
   2'-deoxyinosine 5'-phosphate(2-) [extracellular space] <-> 2'-deoxyinosine 5'-phosphate(2-) [periplasm]
   Genes: CPHJICIB_00613 or CPHJICIB_04500 or CPHJICIB_04060 or CPHJICIB_03138

170. Dimethyl sulfide transport via diffusion (extracellular to periplasm)
   dimethyl sulfide [extracellular space] <-> dimethyl sulfide [periplasm]
   Genes: CPHJICIB_00613 or CPHJICIB_04500 or CPHJICIB_04060 or CPHJICIB_03138

171. cytosine transport via diffusion (extracellular to periplasm)
   cytosine [extracellular space] <-> cytosine [periplasm]
   Genes: CPHJICIB_00613 or CPHJICIB_04500 or CPHJICIB_04060 or CPHJICIB_03138

172. Cyanate transport via diffusion (extracellular to periplasm)
   cyanate [extracellular space] <-> cyanate [periplasm]
   Genes: CPHJICIB_03138 or CPHJICIB_00613 or CPHJICIB_04500 or CPHJICIB_04060

173. mercury (Hg+2) transport via diffusion (extracellular to periplasm)
   mercury(2+) [extracellular space] <-> mercury(2+) [periplasm]
   Genes: CPHJICIB_00613 or CPHJICIB_04500 or CPHJICIB_04060 or CPHJICIB_03138

174. xanthosine transport via diffusion (extracellular to periplasm)
   xanthosine [extracellular space] <-> xanthosine [periplasm]
   Genes: CPHJICIB_00613 or CPHJICIB_04500 or CPHJICIB_04060 or CPHJICIB_03138

175. L-cysteine transport via diffusion (extracellular to periplasm)
   L-cysteine zwitterion [extracellular space] <-> L-cysteine zwitterion [periplasm]
   Genes: CPHJICIB_00613 or CPHJICIB_04500 or CPHJICIB_04060 or CPHJICIB_03138

176. cytidine transport via diffusion (extracellular to periplasm)
   cytidine [extracellular space] <-> cytidine [periplasm]
   Genes: CPHJICIB_00613 or CPHJICIB_04500 or CPHJICIB_04060 or CPHJICIB_03138

177. Dihydroxyacetone transport via diffusion (extracellular to periplasm)
   dihydroxyacetone [extracellular space] <-> dihydroxyacetone [periplasm]
   Genes: CPHJICIB_00613 or CPHJICIB_04500 or CPHJICIB_04060 or CPHJICIB_03138

178. ethanol transport via diffusion (extracellular to periplasm)
   ethanol [extracellular space] <-> ethanol [periplasm]
   Genes: CPHJICIB_00613 or CPHJICIB_04500 or CPHJICIB_04060 or CPHJICIB_03138

179. Decanoate transport via diffusion (extracellular to periplasm)
   decanoate [extracellular space] <-> decanoate [periplasm]
   Genes: CPHJICIB_00613 or CPHJICIB_04500 or CPHJICIB_04060 or CPHJICIB_03138

180. acetoacetate transport via diffusion (extracellular to periplasm)
   acetoacetate [extracellular space] <-> acetoacetate [periplasm]
   Genes: CPHJICIB_00613 or CPHJICIB_04500 or CPHJICIB_04060 or CPHJICIB_03138

181. deoxyguanosine transport via diffusion (extracellular to periplasm)
   2'-deoxyguanosine [extracellular space] <-> 2'-deoxyguanosine [periplasm]
   Genes: CPHJICIB_00613 or CPHJICIB_04500 or CPHJICIB_04060 or CPHJICIB_03138

182. h2s transport via diffusion (extracellular to periplasm)
   hydrogen sulfide [extracellular space] <-> hydrogen sulfide [periplasm]
   Genes: CPHJICIB_04060 or CPHJICIB_03138 or CPHJICIB_00613 or CPHJICIB_04500

183. tyramine transport via diffusion (extracellular to periplasm)
   tyraminium [extracellular space] <-> tyraminium [periplasm]
   Genes: CPHJICIB_00613 or CPHJICIB_04500 or CPHJICIB_04060 or CPHJICIB_03138

184. CMP transport via diffusion (extracellular to periplasm)
   cytidine 5'-monophosphate(2-) [extracellular space] <-> cytidine 5'-monophosphate(2-) [periplasm]
   Genes: CPHJICIB_00613 or CPHJICIB_04500 or CPHJICIB_04060 or CPHJICIB_03138

185. dUMP transport via diffusion (extracellular to periplasm)
   dUMP(2-) [extracellular space] <-> dUMP(2-) [periplasm]
   Genes: CPHJICIB_00613 or CPHJICIB_04500 or CPHJICIB_04060 or CPHJICIB_03138

186. XMP transport via diffusion (extracellular to periplasm)
   5'-xanthylate(2-) [extracellular space] <-> 5'-xanthylate(2-) [periplasm]
   Genes: CPHJICIB_00613 or CPHJICIB_04500 or CPHJICIB_04060 or CPHJICIB_03138

187. formaldehyde transport via diffusion (extracellular to periplasm)
   formaldehyde [extracellular space] <-> formaldehyde [periplasm]
   Genes: CPHJICIB_00613 or CPHJICIB_04500 or CPHJICIB_04060 or CPHJICIB_03138

188. copper (Cu+2) transport via diffusion (extracellular to periplasm)
   copper(2+) [extracellular space] <-> copper(2+) [periplasm]
   Genes: CPHJICIB_04060 or CPHJICIB_03138 or CPHJICIB_00613 or CPHJICIB_04500

189. chloride (Cl-1) transport via diffusion (extracellular to periplasm)
   chloride [extracellular space] <-> chloride [periplasm]
   Genes: CPHJICIB_00613 or CPHJICIB_04500 or CPHJICIB_04060 or CPHJICIB_03138

190. D-cysteine transport via diffusion (extracellular to periplasm)
   D-cysteine zwitterion [extracellular space] <-> D-cysteine zwitterion [periplasm]
   Genes: CPHJICIB_00613 or CPHJICIB_04500 or CPHJICIB_04060 or CPHJICIB_03138

191. GMP transport via diffusion (extracellular to periplasm)
   guanosine 5'-monophosphate(2-) [extracellular space] <-> guanosine 5'-monophosphate(2-) [periplasm]
   Genes: CPHJICIB_03138 or CPHJICIB_00613 or CPHJICIB_04500 or CPHJICIB_04060

192. IMP transport via diffusion (extracellular to periplasm)
   IMP(2-) [extracellular space] <-> IMP(2-) [periplasm]
   Genes: CPHJICIB_00613 or CPHJICIB_04500 or CPHJICIB_04060 or CPHJICIB_03138

193. glycero-3-phospho-1-inositol transport via diffusion (extracellular to periplasm)
   1-(sn-glycero-3-O-phosphonato)-1D-myo-inositol [extracellular space] <-> 1-(sn-glycero-3-O-phosphonato)-1D-myo-inositol [periplasm]
   Genes: CPHJICIB_00613 or CPHJICIB_04500 or CPHJICIB_04060 or CPHJICIB_03138

194. glycerophoglycerol transport via diffusion (extracellular to periplasm)
   sn-glycero-3-phosphoglycerol(1-) [extracellular space] <-> sn-glycero-3-phosphoglycerol(1-) [periplasm]
   Genes: CPHJICIB_00613 or CPHJICIB_04500 or CPHJICIB_04060 or CPHJICIB_03138

195. glycero-3-phosphoethanolamine transport via diffusion (extracellular to periplasm)
   glycerophosphatidylethanolamine [extracellular space] <-> glycerophosphatidylethanolamine [periplasm]
   Genes: CPHJICIB_04500 or CPHJICIB_04060 or CPHJICIB_03138 or CPHJICIB_00613

196. glycero-3-phosphocholine transport via diffusion (extracellular to periplasm)
   choline alfoscerate [extracellular space] <-> choline alfoscerate [periplasm]
   Genes: CPHJICIB_00613 or CPHJICIB_04500 or CPHJICIB_04060 or CPHJICIB_03138

197. UMP transport via diffusion (extracellular to periplasm)
   uridine 5'-monophosphate(2-) [extracellular space] <-> uridine 5'-monophosphate(2-) [periplasm]
   Genes: CPHJICIB_04500 or CPHJICIB_04060 or CPHJICIB_03138 or CPHJICIB_00613

198. D-glucose 1-phosphate transport via diffusion
   D-glucopyranose 1-phosphate(2-) [extracellular space] <-> D-glucopyranose 1-phosphate(2-) [periplasm]
   Genes: CPHJICIB_00613 or CPHJICIB_04500 or CPHJICIB_04060 or CPHJICIB_03138

199. shikimate transport via diffusion (extracellular to periplasm)
   shikimate [extracellular space] <-> shikimate [periplasm]
   Genes: CPHJICIB_00613 or CPHJICIB_04500 or CPHJICIB_04060 or CPHJICIB_03138

200. Manganese (Mn+2) transport via diffusion (extracellular to periplasm)
   manganese(2+) [extracellular space] <-> manganese(2+) [periplasm]
   Genes: CPHJICIB_00613 or CPHJICIB_04500 or CPHJICIB_04060 or CPHJICIB_03138

201. D-galactose 1-phosphate transport via diffusion (extracellular to periplasm)
   alpha-D-galactose 1-phosphate(2-) [extracellular space] <-> alpha-D-galactose 1-phosphate(2-) [periplasm]
   Genes: CPHJICIB_00613 or CPHJICIB_04500 or CPHJICIB_04060 or CPHJICIB_03138

202. superoxide anion transport via diffusion (extracellular to periplasm)
   superoxide [extracellular space] <-> superoxide [periplasm]
   Genes: CPHJICIB_04060 or CPHJICIB_03138 or CPHJICIB_00613 or CPHJICIB_04500

203. L-homoserine transport via diffusion (extracellular to periplasm)
   L-homoserine [extracellular space] <-> L-homoserine [periplasm]
   Genes: CPHJICIB_00613 or CPHJICIB_04500 or CPHJICIB_04060 or CPHJICIB_03138

204. SO2 transport via diffusion (extracellular to periplasm)
   sulfur dioxide [extracellular space] <-> sulfur dioxide [periplasm]
   Genes: CPHJICIB_00613 or CPHJICIB_04500 or CPHJICIB_04060 or CPHJICIB_03138

205. dAMP transport via diffusion (extracellular to periplasm)
   2'-deoxyadenosine 5'-monophosphate(2-) [extracellular space] <-> 2'-deoxyadenosine 5'-monophosphate(2-) [periplasm]
   Genes: CPHJICIB_00613 or CPHJICIB_04500 or CPHJICIB_04060 or CPHJICIB_03138

206. dCMP transport via diffusion (extracellular to periplasm)
   2'-deoxycytosine 5'-monophosphate(2-) [extracellular space] <-> 2'-deoxycytosine 5'-monophosphate(2-) [periplasm]
   Genes: CPHJICIB_00613 or CPHJICIB_04500 or CPHJICIB_04060 or CPHJICIB_03138

207. dGMP transport via diffusion (extracellular to periplasm)
   2'-deoxyguanosine 5'-monophosphate(2-) [extracellular space] <-> 2'-deoxyguanosine 5'-monophosphate(2-) [periplasm]
   Genes: CPHJICIB_00613 or CPHJICIB_04500 or CPHJICIB_04060 or CPHJICIB_03138

208. dTMP transport via diffusion (extracellular to periplasm)
   dTMP(2-) [extracellular space] <-> dTMP(2-) [periplasm]
   Genes: CPHJICIB_00613 or CPHJICIB_04500 or CPHJICIB_04060 or CPHJICIB_03138

209. O-Acetyl-L-serine transport via diffusion (extracellular to periplasm)
   O-acetyl-L-serine [extracellular space] <-> O-acetyl-L-serine [periplasm]
   Genes: CPHJICIB_04060 or CPHJICIB_03138 or CPHJICIB_00613 or CPHJICIB_04500

210. D-alanyl-D-alanine (DalaDala) transport via diffusion (extracellular to periplasm)
   D-alanyl-D-alanine zwitterion [extracellular space] <-> D-alanyl-D-alanine zwitterion [periplasm]
   Genes: CPHJICIB_00613 or CPHJICIB_04500 or CPHJICIB_04060 or CPHJICIB_03138

211. Malate transport via diffusion (extracellular to periplasm)
   (S)-malate(2-) [extracellular space] <-> (S)-malate(2-) [periplasm]
   Genes: CPHJICIB_00613 or CPHJICIB_04500 or CPHJICIB_04060 or CPHJICIB_03138

212. nitrate transport via diffusion (extracellular to periplasm)
   nitrate [extracellular space] <-> nitrate [periplasm]
   Genes: CPHJICIB_04060 or CPHJICIB_00613 or CPHJICIB_04500 or CPHJICIB_03138

213. ribose transport via diffusion (extracellular to periplasm)
   D-ribofuranose [extracellular space] <-> D-ribofuranose [periplasm]
   Genes: CPHJICIB_00613 or CPHJICIB_04500 or CPHJICIB_04060 or CPHJICIB_03138

214. Thiamine transport via diffusion (extracellular to periplasm)
   thiamine(1+) [extracellular space] <-> thiamine(1+) [periplasm]
   Genes: CPHJICIB_00613 or CPHJICIB_04500 or CPHJICIB_04060 or CPHJICIB_03138

215. L-xylulose transport via diffusion (extracellular to periplasm)
   L-xylulose [extracellular space] <-> L-xylulose [periplasm]
   Genes: CPHJICIB_00613 or CPHJICIB_04500 or CPHJICIB_04060 or CPHJICIB_03138

216. Allose transport via diffusion (extracellular to periplasm)
   aldehydo-D-allose [extracellular space] <-> aldehydo-D-allose [periplasm]
   Genes: CPHJICIB_04500 or CPHJICIB_00613 or CPHJICIB_04060 or CPHJICIB_03138

217. dihydroxyphenylacetaldehyde transport via diffusion (extracellular to periplasm)
   3,4-dihydroxyphenylacetaldehyde [extracellular space] <-> 3,4-dihydroxyphenylacetaldehyde [periplasm]
   Genes: CPHJICIB_00613 or CPHJICIB_04500 or CPHJICIB_04060 or CPHJICIB_03138

218. L-proline transport via diffusion (extracellular to periplasm)
   L-proline [extracellular space] <-> L-proline [periplasm]
   Genes: CPHJICIB_04060 or CPHJICIB_03138 or CPHJICIB_00613 or CPHJICIB_04500

219. guanosine transport via diffusion (extracellular to periplasm)
   guanosine [extracellular space] <-> guanosine [periplasm]
   Genes: CPHJICIB_00613 or CPHJICIB_04500 or CPHJICIB_04060 or CPHJICIB_03138

220. D-sorbitol transport via diffusion (extracellular to periplasm)
   D-glucitol [extracellular space] <-> D-glucitol [periplasm]
   Genes: CPHJICIB_00613 or CPHJICIB_04500 or CPHJICIB_04060 or CPHJICIB_03138

221. formate transport via diffusion (extracellular to periplasm)
   formate [extracellular space] <-> formate [periplasm]
   Genes: CPHJICIB_00613 or CPHJICIB_04500 or CPHJICIB_04060 or CPHJICIB_03138

222. alpha-ketoglutarate transport via diffusion (extracellular to periplasm)
   2-oxoglutarate(2-) [extracellular space] <-> 2-oxoglutarate(2-) [periplasm]
   Genes: CPHJICIB_00613 or CPHJICIB_04500 or CPHJICIB_04060 or CPHJICIB_03138

223. allantoin transport via diffusion (extracellular to periplasm)
   1-(5-hydroxy-2-oxo-2,3-dihydroimidazol-4-yl)urea [extracellular space] <-> 1-(5-hydroxy-2-oxo-2,3-dihydroimidazol-4-yl)urea [periplasm]
   Genes: CPHJICIB_00613 or CPHJICIB_04500 or CPHJICIB_04060 or CPHJICIB_03138

224. L-asparagine transport via diffusion (extracellular to periplasm)
   L-asparagine [extracellular space] <-> L-asparagine [periplasm]
   Genes: CPHJICIB_00613 or CPHJICIB_04500 or CPHJICIB_04060 or CPHJICIB_03138

225. propanal transport via diffusion (extracellular to periplasm)
   propanal [extracellular space] <-> propanal [periplasm]
   Genes: CPHJICIB_00613 or CPHJICIB_04500 or CPHJICIB_04060 or CPHJICIB_03138

226. calcium (Ca+2) transport via diffusion (extracellular to periplasm), EC 3.6.3.8
   calcium(2+) [extracellular space] <-> calcium(2+) [periplasm]
   Genes: CPHJICIB_00613 or CPHJICIB_04500 or CPHJICIB_04060 or CPHJICIB_03138

227. copper (Cu+1) transport via diffusion (extracellular to periplasm)
   copper(1+) [extracellular space] <-> copper(1+) [periplasm]
   Genes: CPHJICIB_00613 or CPHJICIB_04500 or CPHJICIB_04060 or CPHJICIB_03138

228. (R)-Propane-1,2-diol transport via diffusion (extracellular to periplasm)
   (R)-propane-1,2-diol [extracellular space] <-> (R)-propane-1,2-diol [periplasm]
   Genes: CPHJICIB_00613 or CPHJICIB_04500 or CPHJICIB_04060 or CPHJICIB_03138

229. L-Prolinylglycine transport via diffusion (extracellular to periplasm)
   L-prolinylglycine zwitterion [extracellular space] <-> L-prolinylglycine zwitterion [periplasm]
   Genes: CPHJICIB_00613 or CPHJICIB_04500 or CPHJICIB_04060 or CPHJICIB_03138

230. fructose 6-phosphate transport via diffusion (extracellular to periplasm)
   beta-D-fructofuranose 6-phosphate(2-) [extracellular space] <-> beta-D-fructofuranose 6-phosphate(2-) [periplasm]
   Genes: CPHJICIB_00613 or CPHJICIB_04500 or CPHJICIB_04060 or CPHJICIB_03138

231. D-glucosamine 6-phosphate transport via diffusion (extracellular to periplasm)
   alpha-D-glucosamine 6-phosphate(1-) [extracellular space] <-> alpha-D-glucosamine 6-phosphate(1-) [periplasm]
   Genes: CPHJICIB_00613 or CPHJICIB_04500 or CPHJICIB_04060 or CPHJICIB_03138

232. L-Cysteinylglycine transport via diffusion (extracellular to periplasm)
   L-cysteinylglycine zwitterion [extracellular space] <-> L-cysteinylglycine zwitterion [periplasm]
   Genes: CPHJICIB_00613 or CPHJICIB_04500 or CPHJICIB_04060 or CPHJICIB_03138

233. glutathione (ox) transport via diffusion (extracellular to periplasm)
   glutathione disulfide(2-) [extracellular space] <-> glutathione disulfide(2-) [periplasm]
   Genes: CPHJICIB_00613 or CPHJICIB_04500 or CPHJICIB_04060 or CPHJICIB_03138

234. glutathione transport via diffusion (extracellular to periplasm)
   glutathionate(1-) [extracellular space] <-> glutathionate(1-) [periplasm]
   Genes: CPHJICIB_00613 or CPHJICIB_04500 or CPHJICIB_04060 or CPHJICIB_03138

235. L-galactonate transport via diffusion (extracellular to periplasm)
   L-galactonate [extracellular space] <-> L-galactonate [periplasm]
   Genes: CPHJICIB_03138 or CPHJICIB_04060 or CPHJICIB_04500 or CPHJICIB_00613

236. D-Malate transport via diffusion (extracellular to periplasm)
   (R)-malate(2-) [extracellular space] <-> (R)-malate(2-) [periplasm]
   Genes: CPHJICIB_04060 or CPHJICIB_03138 or CPHJICIB_00613 or CPHJICIB_04500

237. Orotate transport via diffusion (extracellular to periplasm)
   orotate [extracellular space] <-> orotate [periplasm]
   Genes: CPHJICIB_04060 or CPHJICIB_04500 or CPHJICIB_03138 or CPHJICIB_00613

238. 5-Dehydro-D-gluconate transport via diffusion (extracellular to periplasm)
   5-dehydro-D-gluconate [extracellular space] <-> 5-dehydro-D-gluconate [periplasm]
   Genes: CPHJICIB_04060 or CPHJICIB_00613 or CPHJICIB_04500 or CPHJICIB_03138

239. tungstate transport via diffusion (extracellular to periplasm)
   tungstate [extracellular space] <-> tungstate [periplasm]
   Genes: CPHJICIB_04500 or CPHJICIB_03138 or CPHJICIB_04060 or CPHJICIB_00613

240. 5-Methylthio-D-ribose transport via proton diffusion (extracellular to periplasm)
   S-methyl-5-thio-D-ribofuranose [extracellular space] <-> S-methyl-5-thio-D-ribofuranose [periplasm]
   Genes: CPHJICIB_04060 or CPHJICIB_04500 or CPHJICIB_03138 or CPHJICIB_00613

241. propionate transport via diffusion
   propionate [extracellular space] <-> propionate [periplasm]
   Genes: CPHJICIB_00613 or CPHJICIB_04060 or CPHJICIB_04500 or CPHJICIB_03138

242. psicoselysine transporter via diffusion (extracellular)
   psicosyllysine(1+) [extracellular space] <-> psicosyllysine(1+) [periplasm]
   Genes: CPHJICIB_04500 or CPHJICIB_03138 or CPHJICIB_04060 or CPHJICIB_00613

243. thymine transport via diffusion (extracellular to periplasm)
   thymine [extracellular space] <-> thymine [periplasm]
   Genes: CPHJICIB_00613 or CPHJICIB_04060 or CPHJICIB_03138 or CPHJICIB_04500

244. L-alanyl-D-glutamate transport via diffusion (extracellular to periplasm)
   L-alanyl-D-glutamate(1-) [extracellular space] <-> L-alanyl-D-glutamate(1-) [periplasm]
   Genes: CPHJICIB_03138 or CPHJICIB_04060 or CPHJICIB_00613 or CPHJICIB_04500

245. 3-hydroxypropionate transport via diffusion (extracellular to periplasm)
   3-hydroxypropionate [extracellular space] <-> 3-hydroxypropionate [periplasm]
   Genes: CPHJICIB_04060 or CPHJICIB_04500 or CPHJICIB_03138 or CPHJICIB_00613

246. Minocycline transport via diffusion (extracellular to periplasm)
   minocycline zwitterion [extracellular space] <-> minocycline zwitterion [periplasm]
   Genes: CPHJICIB_04060 or CPHJICIB_00613 or CPHJICIB_04500 or CPHJICIB_03138

247. Doxorubicin transport via diffusion (extracellular to periplasm)
   doxorubicin [extracellular space] <-> doxorubicin [periplasm]
   Genes: CPHJICIB_04500 or CPHJICIB_03138 or CPHJICIB_04060 or CPHJICIB_00613

248. selenate transport via diffusion (extracellular to periplasm)
   selenate [extracellular space] <-> selenate [periplasm]
   Genes: CPHJICIB_04060 or CPHJICIB_04500 or CPHJICIB_03138 or CPHJICIB_00613

249. Methanol transport via diffusion (extracellular to periplasm)
   methanol [extracellular space] <-> methanol [periplasm]
   Genes: CPHJICIB_04500 or CPHJICIB_04060 or CPHJICIB_03138 or CPHJICIB_00613

250. Tetracycline transport via diffusion (extracellular to periplasm)
   tetracycline zwitterion [extracellular space] <-> tetracycline zwitterion [periplasm]
   Genes: CPHJICIB_04500 or CPHJICIB_00613 or CPHJICIB_04060 or CPHJICIB_03138

251. Chloramphenicol transport via diffusion (extracellular to periplasm)
   chloramphenicol [extracellular space] <-> chloramphenicol [periplasm]
   Genes: CPHJICIB_03138 or CPHJICIB_04500 or CPHJICIB_04060 or CPHJICIB_00613

252. L-alanyl-L-glutamate transport via diffusion (extracellular to periplasm)
   L-alanyl-L-glutamate(1-) [extracellular space] <-> L-alanyl-L-glutamate(1-) [periplasm]
   Genes: CPHJICIB_04060 or CPHJICIB_00613 or CPHJICIB_04500 or CPHJICIB_03138

253. selenite transport via diffusion (extracellular to periplasm)
   selenite(2-) [extracellular space] <-> selenite(2-) [periplasm]
   Genes: CPHJICIB_04060 or CPHJICIB_04500 or CPHJICIB_03138 or CPHJICIB_00613

254. D-tartrate transport via diffusion (extracellular to periplasm)
   D-tartrate(2-) [extracellular space] <-> D-tartrate(2-) [periplasm]
   Genes: CPHJICIB_04060 or CPHJICIB_03138 or CPHJICIB_00613 or CPHJICIB_04500

255. Biotin transport via diffusion (extracellular to periplasm)
   biotinate [extracellular space] <-> biotinate [periplasm]
   Genes: CPHJICIB_03138 or CPHJICIB_04060 or CPHJICIB_00613 or CPHJICIB_04500

256. arbutin transport via diffusion (extracellular to periplasm)
   hydroquinone O-beta-D-glucopyranoside [extracellular space] -> hydroquinone O-beta-D-glucopyranoside [periplasm]
   Genes: CPHJICIB_03138 or CPHJICIB_04500 or CPHJICIB_04060 or CPHJICIB_00613

257. pyridoxal transport via diffusion (extracellular)
   pyridoxal [extracellular space] <-> pyridoxal [periplasm]
   Genes: CPHJICIB_03138 or CPHJICIB_04500 or CPHJICIB_04060 or CPHJICIB_00613

258. pyridoxine transport via diffusion (extracellular)
   pyridoxine [extracellular space] <-> pyridoxine [periplasm]
   Genes: CPHJICIB_03138 or CPHJICIB_04500 or CPHJICIB_04060 or CPHJICIB_00613

259. D-xylonate transport via diffusion (extracellular)
   D-xylonate [extracellular space] <-> D-xylonate [periplasm]
   Genes: CPHJICIB_04060 or CPHJICIB_04500 or CPHJICIB_03138

260. pyridoxamine transport via diffusion (extracellular)
   pyridoxaminium(1+) [extracellular space] <-> pyridoxaminium(1+) [periplasm]
   Genes: CPHJICIB_03138 or CPHJICIB_04500 or CPHJICIB_04060 or CPHJICIB_00613

261. Pseudouridine transport via diffusion (extracellular to periplasm)
   pseudouridine [extracellular space] <-> pseudouridine [periplasm]
   Genes: CPHJICIB_04500 or CPHJICIB_04060 or CPHJICIB_03138 or CPHJICIB_00613

262. chitobiose transport via diffusion (extracellular to periplasm)
   N,N'-diacetylchitobiose [extracellular space] <-> N,N'-diacetylchitobiose [periplasm]
   Genes: CPHJICIB_03138 or CPHJICIB_04500 or CPHJICIB_04060 or CPHJICIB_00613 or CPHJICIB_00224

263. D-carnitine transport via diffusion (extracellular to periplasm)
   (S)-carnitine [extracellular space] <-> (S)-carnitine [periplasm]
   Genes: CPHJICIB_04060 or CPHJICIB_03138 or CPHJICIB_00613 or CPHJICIB_04500

264. Cellobiose transport via diffusion (extracellular to periplasm)
   cellobiose [extracellular space] <-> cellobiose [periplasm]
   Genes: CPHJICIB_00613 or CPHJICIB_04060 or CPHJICIB_04500 or CPHJICIB_03138

265. uric acid transport
   7H-purine-2,6,8-triol [extracellular space] <-> 7H-purine-2,6,8-triol [periplasm]
   Genes: CPHJICIB_03138 or CPHJICIB_00613 or CPHJICIB_04500 or CPHJICIB_04060

266. Fluoride transport via diffusion
   fluoride [periplasm] <-> fluoride [extracellular space]
   Genes: CPHJICIB_00613 or CPHJICIB_04500 or CPHJICIB_03138 or CPHJICIB_04060

267. L cystine transport via diffusion extracellular to periplasm
   L-cystine [extracellular space] <-> L-cystine [periplasm]
   Genes: CPHJICIB_04500 or CPHJICIB_00613 or CPHJICIB_04060 or CPHJICIB_03138

268. Quinate transport via diffusion (extracellular to periplasm)
   (-)-quinic acid [extracellular space] <-> (-)-quinic acid [periplasm]
   Genes: CPHJICIB_03138 or CPHJICIB_04060 or CPHJICIB_00613 or CPHJICIB_04500

Subsystem: Transport, Outer Membrane Porin